Lactobacillus ruminis ATCC 25644 (Tjmoutinho/Lactobacillus): Cysteine and methionine metabolism
Organism: Ligilactobacillus ruminis ATCC 25644
12 reactions and 11 genes.
The model file names no subsystems; reactions are grouped by the subsystem or pathway that their identifiers have in BiGG, VMH, KEGG or MetaCyc, so a group may be only a fragment of its pathway.

1. Methylthioadenosine methylthioribohydrolase, EC 3.2.2.16, 3.2.2.9
   H2O + 5-Methylthioadenosine <=> Adenine + 5-Methylthio-D-ribose  (cytosol)
   Genes: 525362_._12_._peg_._412 and 525362_._12_._peg_._412

2. S-Adenosyl-L-homocysteine homocysteinylribohydrolase, EC 3.2.2.9
   H2O + S-Adenosyl-homocysteine <=> Adenine + S-Ribosylhomocysteine  (cytosol)
   Genes: 525362_._12_._peg_._412 and 525362_._12_._peg_._412

3. O3-acetyl-L-serine:hydrogen-sulfide 2-amino-2-carboxyethyltransferase, EC 2.5.1.47, 2.5.1.65
   H2S + O-Acetyl-L-serine => Acetate + L-Cysteine  (cytosol)
   Genes: 525362_._12_._peg_._1229

4. Acetyl-CoA:L-homoserine O-acetyltransferase, EC 2.3.1.31
   Acetyl-CoA + L-Homoserine => CoA + O-Acetyl-L-homoserine  (cytosol)
   Genes: 525362_._12_._peg_._1486

5. O-acetyl-L-homoserine acetate-lyase (L-homocysteine forming)
   H2S2O3 + O-Acetyl-L-homoserine + trdrd => Acetate + H+ + Sulfite + Homocysteine + trdox  (cytosol)
   Genes: 525362_._12_._peg_._1635

6. S-Adenosyl-L-homocysteine hydrolase, EC 3.3.1.1
   H2O + S-Adenosyl-homocysteine <=> Homocysteine + Adenosine  (cytosol)
   Genes: 525362_._12_._peg_._1471

7. O-acetyl-L-homoserine:hydrogen sulfide S-(3-amino-3-carboxypropyl)transferase, EC 2.5.1.49, 4.2.99.10
   H2S + O-Acetyl-L-homoserine => Acetate + Homocysteine  (cytosol)
   Genes: 525362_._12_._peg_._1635

8. 3-Mercaptolactate:NAD+ oxidoreductase, EC 1.1.1.27
   NAD + 3-Mercaptolactate <=> NADH + H+ + Mercaptopyruvate  (cytosol)
   Genes: 525362_._12_._peg_._37 or 525362_._12_._peg_._53

9. 2-keto-4-methylthiobutyrate transamination, EC 2.6.1.5, 2.6.1.57
   L-Glutamate + 4-methylthio 2-oxobutyrate <=> 2-Oxoglutarate + L-Methionine  (cytosol)
   Genes: 525362_._12_._peg_._1665

10. ATP:L-methionine S-adenosyltransferase, EC 2.5.1.6
   H2O + ATP + L-Methionine => Phosphate + PPi + S-Adenosyl-L-methionine + H+  (cytosol)
   Genes: 525362_._12_._peg_._132

11. Succinyl-CoA:L-homoserine O-succinyltransferase, EC 2.3.1.46
   Succinyl-CoA + L-Homoserine => CoA + O-Succinyl-L-homoserine  (cytosol)
   Genes: 525362_._12_._peg_._1228 or 525362_._12_._peg_._2019

12. O4-succinyl-L-homoserine:hydrogen sulfide S-(3-amino-3-carboxypropyl)transferase, EC 2.5.1.-, 2.5.1.48
   H2S + O-Succinyl-L-homoserine => Succinate + Homocysteine  (cytosol)
   Genes: 525362_._12_._peg_._1635

Genes: 525362_._12_._peg_._412, 525362_._12_._peg_._1229, 525362_._12_._peg_._1635, 525362_._12_._peg_._132, 525362_._12_._peg_._1486, 525362_._12_._peg_._37, 525362_._12_._peg_._53, 525362_._12_._peg_._1665, 525362_._12_._peg_._1471, 525362_._12_._peg_._1228, 525362_._12_._peg_._2019